A KEGG organism pathway
Organism: Burkholderia mallei ATCC 23344 (Prokaryotes > Bacteria > Betaproteobacteria > Burkholderia)
The steps and any description are KEGG's general ones. This genome's genes are matched to them by orthology.

[Reaction sequence 1]
1. 5-Phospho-alpha-D-ribose 1-diphosphate + L-Glutamine => 5-Phosphoribosylamine. 5-Phosphoribosylamine + Diphosphate + L-Glutamate <=> L-Glutamine + 5-Phospho-alpha-D-ribose 1-diphosphate + H2O (R01072, EC 2.4.2.14). Catalysed by amidophosphoribosyltransferase: purF (BMAA1714).
2. 5-Phosphoribosylamine => 5'-Phosphoribosylglycinamide. ATP + 5-Phosphoribosylamine + Glycine <=> ADP + Orthophosphate + 5'-Phosphoribosylglycinamide (R04144, EC 6.3.4.13). Catalysed by phosphoribosylamine---glycine ligase: purD (BMA1885).
3. 5'-Phosphoribosylglycinamide => 5'-Phosphoribosyl-N-formylglycinamide. 10-Formyltetrahydrofolate + 5'-Phosphoribosylglycinamide <=> Tetrahydrofolate + 5'-Phosphoribosyl-N-formylglycinamide (R04325, EC 2.1.2.2). Catalysed by phosphoribosylglycinamide formyltransferase 1: purN (BMA2240). Alternatively: Formate + ATP + 5'-Phosphoribosylglycinamide <=> ADP + Orthophosphate + 5'-Phosphoribosyl-N-formylglycinamide (R06974, EC 6.3.1.21). Catalysed by phosphoribosylglycinamide formyltransferase 2: purT (BMA1922).
4. 5'-Phosphoribosyl-N-formylglycinamide => 2-(Formamido)-N1-(5'-phosphoribosyl)acetamidine. ATP + 5'-Phosphoribosyl-N-formylglycinamide + L-Glutamine + H2O <=> ADP + Orthophosphate + 2-(Formamido)-N1-(5'-phosphoribosyl)acetamidine + L-Glutamate (R04463, EC 6.3.5.3). Catalysed by phosphoribosylformylglycinamidine synthase: purL (BMA1446).
5. 2-(Formamido)-N1-(5'-phosphoribosyl)acetamidine => Aminoimidazole ribotide. ATP + 2-(Formamido)-N1-(5'-phosphoribosyl)acetamidine <=> ADP + Orthophosphate + Aminoimidazole ribotide (R04208, EC 6.3.3.1). Catalysed by phosphoribosylformylglycinamidine cyclo-ligase: purM (BMA2317).
6. Aminoimidazole ribotide => 5-Carboxyamino-1-(5-phospho-D-ribosyl)imidazole. ATP + Aminoimidazole ribotide + HCO3- <=> ADP + Orthophosphate + 5-Carboxyamino-1-(5-phospho-D-ribosyl)imidazole (R07404, EC 6.3.4.18). Catalysed by 5-(carboxyamino)imidazole ribonucleotide synthase: purK (BMA0302).
7. 5-Carboxyamino-1-(5-phospho-D-ribosyl)imidazole <=> 1-(5-Phospho-D-ribosyl)-5-amino-4-imidazolecarboxylate (R07405, EC 5.4.99.18). Catalysed by 5-(carboxyamino)imidazole ribonucleotide mutase: purE (BMA0301).
8. 1-(5-Phospho-D-ribosyl)-5-amino-4-imidazolecarboxylate <=> 1-(5'-Phosphoribosyl)-5-amino-4-(N-succinocarboxamide)-imidazole. ATP + 1-(5-Phospho-D-ribosyl)-5-amino-4-imidazolecarboxylate + L-Aspartate <=> ADP + Orthophosphate + 1-(5'-Phosphoribosyl)-5-amino-4-(N-succinocarboxamide)-imidazole (R04591, EC 6.3.2.6). Catalysed by phosphoribosylaminoimidazole-succinocarboxamide synthase: purC (BMA0300).
9. 1-(5'-Phosphoribosyl)-5-amino-4-(N-succinocarboxamide)-imidazole <=> 1-(5'-Phosphoribosyl)-5-amino-4-imidazolecarboxamide. 1-(5'-Phosphoribosyl)-5-amino-4-(N-succinocarboxamide)-imidazole <=> Fumarate + 1-(5'-Phosphoribosyl)-5-amino-4-imidazolecarboxamide (R04559, EC 4.3.2.2). Catalysed by adenylosuccinate lyase: purB (BMA2442).
10. 1-(5'-Phosphoribosyl)-5-amino-4-imidazolecarboxamide => 1-(5'-Phosphoribosyl)-5-formamido-4-imidazolecarboxamide. 10-Formyltetrahydrofolate + 1-(5'-Phosphoribosyl)-5-amino-4-imidazolecarboxamide <=> Tetrahydrofolate + 1-(5'-Phosphoribosyl)-5-formamido-4-imidazolecarboxamide (R04560, EC 2.1.2.3). Catalysed by phosphoribosylaminoimidazolecarboxamide formyltransferase / IMP cyclohydrolase: purH (BMA2356).
11. 1-(5'-Phosphoribosyl)-5-formamido-4-imidazolecarboxamide <=> IMP. IMP + H2O <=> 1-(5'-Phosphoribosyl)-5-formamido-4-imidazolecarboxamide (R01127, EC 3.5.4.10). Catalysed by phosphoribosylaminoimidazolecarboxamide formyltransferase / IMP cyclohydrolase: purH.

[Reaction sequence 2 (genes listed for only part of it)]
1. AMP => IMP. Reaction R00181. No gene is listed for this step.
2. IMP => Inosine. IMP + H2O <=> Inosine + Orthophosphate (R01126, EC 3.1.3.5). Catalysed by 5'/3'-nucleotidase: surE (BMA1357).
3. From the substrate of step 1: AMP => Adenosine. AMP + H2O <=> Adenosine + Orthophosphate (R00183, EC 3.1.3.5). Catalysed by 5'/3'-nucleotidase: surE.
4. Adenosine => Inosine. Adenosine + H2O <=> Inosine + Ammonia (R01560, EC 3.5.4.4). Catalysed by purine-nucleoside/S-methyl-5'-thioadenosine phosphorylase / adenosine deaminase: BMA1323.
5. Inosine <=> Hypoxanthine. Inosine + Orthophosphate <=> Hypoxanthine + alpha-D-Ribose 1-phosphate (R01863, EC 2.4.2.1). Catalysed by purine-nucleoside/S-methyl-5'-thioadenosine phosphorylase / adenosine deaminase: BMA1323.
6. Hypoxanthine => Xanthine. Hypoxanthine + NAD+ + H2O <=> Xanthine + NADH + H+ (R01768, EC 1.17.1.4). Catalysed by xanthine dehydrogenase small subunit: BMA2042; xanthine dehydrogenase large subunit: BMA2041.
7. Xanthine => Urate. Xanthine + NAD+ + H2O <=> Urate + NADH + H+ (R02103, EC 1.17.1.4). Catalysed by xanthine dehydrogenase small subunit: BMA2042; xanthine dehydrogenase large subunit: BMA2041.

[Reaction sequence 3]
1. IMP => Xanthosine 5'-phosphate. IMP + NAD+ + H2O <=> Xanthosine 5'-phosphate + NADH + H+ (R01130, EC 1.1.1.205). Catalysed by IMP dehydrogenase: guaB (BMA1524).
2. Xanthosine 5'-phosphate => GMP. ATP + Xanthosine 5'-phosphate + Ammonia <=> AMP + Diphosphate + GMP (R01230, EC 6.3.5.2). Catalysed by GMP synthase (glutamine-hydrolysing): guaA (BMA1522), BMA2919. Alternatively: ATP + Xanthosine 5'-phosphate + L-Glutamine + H2O <=> AMP + Diphosphate + GMP + L-Glutamate (R01231, EC 6.3.5.2). Catalysed by GMP synthase (glutamine-hydrolysing): guaA, BMA2919.
3. GMP <=> GDP. ATP + GMP <=> ADP + GDP (R00332, EC 2.7.4.8). Catalysed by guanylate kinase: gmk (BMA2096).
4. GDP <=> GTP. ATP + GDP <=> ADP + GTP (R00330, EC 2.7.4.6). Catalysed by nucleoside-diphosphate kinase: ndk (BMA1348).

[Reaction sequence 4]
1. IMP => N6-(1,2-Dicarboxyethyl)-AMP. GTP + IMP + L-Aspartate <=> GDP + Orthophosphate + N6-(1,2-Dicarboxyethyl)-AMP (R01135, EC 6.3.4.4). Catalysed by adenylosuccinate synthase: purA (BMA1333).
2. N6-(1,2-Dicarboxyethyl)-AMP => AMP. N6-(1,2-Dicarboxyethyl)-AMP <=> Fumarate + AMP (R01083, EC 4.3.2.2). Catalysed by adenylosuccinate lyase: purB.
3. AMP <=> ADP. ATP + AMP <=> 2 ADP (R00127, EC 2.7.4.3). Catalysed by adenylate kinase: adk (BMA2277).
4. ADP <=> ATP. ATP + NDP <=> ADP + Nucleoside triphosphate (R00331, EC 2.7.4.6). Catalysed by nucleoside-diphosphate kinase: ndk.

[Reaction sequence 5]
1. ADP => dADP. dADP + Thioredoxin disulfide + H2O <=> Thioredoxin + ADP (R02017, EC 1.17.4.1). Catalysed by ribonucleoside-diphosphate reductase alpha chain: nrdA (BMA2510), BMAA2027; ribonucleoside-diphosphate reductase beta chain: nrdB (BMA2509).
2. dADP <=> dATP. ATP + dADP <=> ADP + dATP (R01137, EC 2.7.4.6). Catalysed by nucleoside-diphosphate kinase: ndk.
3. New starting compound: GDP => dGDP. dGDP + Thioredoxin disulfide + H2O <=> GDP + Thioredoxin (R02019, EC 1.17.4.1). Catalysed by ribonucleoside-diphosphate reductase alpha chain: nrdA, BMAA2027; ribonucleoside-diphosphate reductase beta chain: nrdB.
4. dGDP <=> dGTP. ATP + dGDP <=> ADP + dGTP (R01857, EC 2.7.4.6). Catalysed by nucleoside-diphosphate kinase: ndk.
5. New starting compound: CDP => dCDP. dCDP + Thioredoxin disulfide + H2O <=> Thioredoxin + CDP (R02024, EC 1.17.4.1). Catalysed by ribonucleoside-diphosphate reductase alpha chain: nrdA, BMAA2027; ribonucleoside-diphosphate reductase beta chain: nrdB.
6. dCDP => dCTP. ATP + dCDP <=> ADP + dCTP (R02326, EC 2.7.4.6). Catalysed by nucleoside-diphosphate kinase: ndk.
7. New starting compound: UDP => dUDP. dUDP + Thioredoxin disulfide + H2O <=> Thioredoxin + UDP (R02018, EC 1.17.4.1). Catalysed by ribonucleoside-diphosphate reductase alpha chain: nrdA, BMAA2027; ribonucleoside-diphosphate reductase beta chain: nrdB.
8. dUDP => dUTP. ATP + dUDP <=> ADP + dUTP (R02331, EC 2.7.4.6). Catalysed by nucleoside-diphosphate kinase: ndk.

[Reaction sequence 6]
1. GMP => Guanosine. GMP + H2O <=> Guanosine + Orthophosphate (R01227, EC 3.1.3.5). Catalysed by 5'/3'-nucleotidase: surE.
2. Guanosine <=> Guanine. Guanosine + Orthophosphate <=> Guanine + alpha-D-Ribose 1-phosphate (R02147, EC 2.4.2.1). Catalysed by purine-nucleoside/S-methyl-5'-thioadenosine phosphorylase / adenosine deaminase: BMA1323.
3. Guanine => Xanthine. Guanine + H2O <=> Xanthine + Ammonia (R01676, EC 3.5.4.3). Catalysed by guanine deaminase: guaD (BMA0463).
4. Xanthine => Urate. Reaction R02103 (BMA2042, BMA2041), as in step 7 of reaction sequence 2.

[Reaction sequence 7 (genes listed for only part of it)]
1. Xanthine => Urate. Reaction R02103 (BMA2042, BMA2041), as in step 7 of reaction sequence 2.
2. Urate => 5-Hydroxyisourate. Reaction R02106 or R09514. No gene is listed for this step.
3. 5-Hydroxyisourate => 5-Hydroxy-2-oxo-4-ureido-2,5-dihydro-1H-imidazole-5-carboxylate. Reaction R06601. No gene is listed for this step.
4. 5-Hydroxy-2-oxo-4-ureido-2,5-dihydro-1H-imidazole-5-carboxylate => (S)-Allantoin. 5-Hydroxy-2-oxo-4-ureido-2,5-dihydro-1H-imidazole-5-carboxylate <=> (S)-Allantoin + CO2 (R06604, EC 4.1.1.97). Catalysed by 2-oxo-4-hydroxy-4-carboxy-5-ureidoimidazoline decarboxylase: BMA1507.
5. (S)-Allantoin <=> Allantoate. (S)-Allantoin + H2O <=> Allantoate (R02425, EC 3.5.2.5). Catalysed by allantoinase: BMA1508.
6. Allantoate <=> Urea. Allantoate + H2O <=> (S)-Ureidoglycolate + Urea (R02422, EC 3.5.3.4). Catalysed by allantoicase: BMA1505, BMA2460.

[Further reactions]
- D-Ribose 5-phosphate => 5-Phospho-alpha-D-ribose 1-diphosphate. ATP + D-Ribose 5-phosphate <=> AMP + 5-Phospho-alpha-D-ribose 1-diphosphate (R01049, EC 2.7.6.1). Catalysed by ribose-phosphate pyrophosphokinase: prsA (BMA3120).
- AMP => Adenine. AMP + H2O <=> Adenine + D-Ribose 5-phosphate (R00182, EC 3.2.2.4). Catalysed by AMP nucleosidase: amn (BMAA0309).
- Adenine => Hypoxanthine. Adenine + H2O <=> Hypoxanthine + Ammonia (R01244, EC 3.5.4.2). Catalysed by adenine deaminase: add (BMA0461).
- Hypoxanthine => IMP. IMP + Diphosphate <=> Hypoxanthine + 5-Phospho-alpha-D-ribose 1-diphosphate (R01132, EC 2.4.2.8). Catalysed by hypoxanthine phosphoribosyltransferase: BMA2515.
- dAMP <=> dADP. ATP + dAMP <=> ADP + dADP (R01547, EC 2.7.4.3). Catalysed by adenylate kinase: adk.
- dAMP <=> Deoxyadenosine. dAMP + H2O <=> Deoxyadenosine + Orthophosphate (R02088, EC 3.1.3.5). Catalysed by 5'/3'-nucleotidase: surE.
- Adenosine <=> AMP. ATP + Adenosine <=> ADP + AMP (R00185, EC 2.7.1.20). Catalysed by adenosine kinase: BMA2506.
- Adenosine <=> Adenine. Adenosine + Orthophosphate <=> Adenine + alpha-D-Ribose 1-phosphate (R01561, EC 2.4.2.1). Catalysed by purine-nucleoside/S-methyl-5'-thioadenosine phosphorylase / adenosine deaminase: BMA1323.
- Xanthine => Xanthosine 5'-phosphate. Xanthosine 5'-phosphate + Diphosphate <=> Xanthine + 5-Phospho-alpha-D-ribose 1-diphosphate (R02142, EC 2.4.2.8). Catalysed by hypoxanthine phosphoribosyltransferase: BMA2515.
- Xanthosine 5'-phosphate => Xanthosine. Xanthosine 5'-phosphate + H2O <=> Xanthosine + Orthophosphate (R02719, EC 3.1.3.5). Catalysed by 5'/3'-nucleotidase: surE.
- (S)-Allantoin <=> (R)(-)-Allantoin (R03925, EC 5.1.99.3). Catalysed by allantoin racemase: hyuE (BMA1509).
- (S)-Ureidoglycolate <=> Urea + Glyoxylate. (S)-Ureidoglycolate <=> Glyoxylate + Urea (R00776, EC 4.3.2.3). Catalysed by ureidoglycolate lyase: allA-1 (BMA1504).
- Urea => HCO3- + Ammonia. Urea + 2 H2O <=> HCO3- + 2 Ammonia (R13420, EC 3.5.1.5). Catalysed by urease subunit alpha: ureC (BMA2184); urease subunit beta: ureB (BMA2183); urease subunit gamma: ureA (BMA2182).
- Carbamoyl phosphate => HCO3- + Ammonia. ATP + Ammonia + HCO3- <=> ADP + Carbamoyl phosphate + H2O (R00150, EC 2.7.2.2). Catalysed by carbamate kinase: arcC (BMA1147).
- P1,P4-Bis(5'-adenosyl)tetraphosphate => ADP. P1,P4-Bis(5'-adenosyl)tetraphosphate + H2O <=> 2 ADP (R00125, EC 3.6.1.41). Catalysed by bis(5'-nucleosyl)-tetraphosphatase (symmetrical): BMA1991.
- 3',5'-Cyclic AMP => AMP. 3',5'-Cyclic AMP + H2O <=> AMP (R00191, EC 3.1.4.53). Catalysed by 3',5'-cyclic-AMP phosphodiesterase: BMA3077.
- ATP => dATP. ATP + Formate <=> dATP + CO2 + H2O (R11634, EC 1.1.98.6). Catalysed by ribonucleoside-triphosphate reductase (formate): nrdD (BMA0629).
- Guanine => GMP. GMP + Diphosphate <=> Guanine + 5-Phospho-alpha-D-ribose 1-diphosphate (R01229, EC 2.4.2.8). Catalysed by hypoxanthine phosphoribosyltransferase: BMA2515.
- dGTP => dGMP. dGTP + H2O <=> dGMP + Diphosphate (R01855, EC 3.6.1.-). Catalysed by XTP/dITP diphosphohydrolase: BMA2099.
- dGMP <=> Deoxyguanosine. dGMP + H2O <=> Deoxyguanosine + Orthophosphate (R01968, EC 3.1.3.5). Catalysed by 5'/3'-nucleotidase: surE.
- dGMP <=> dGDP. ATP + dGMP <=> ADP + dGDP (R02090, EC 2.7.4.8). Catalysed by guanylate kinase: gmk.
- N6-Succino-2-amino-2'-deoxyadenylate => dZMP. N6-Succino-2-amino-2'-deoxyadenylate <=> dZMP + Fumarate (R12851, EC 4.3.2.2). Catalysed by adenylosuccinate lyase: purB.
- dZMP => dZDP. dZMP + ATP <=> dZDP + ADP (R12852, EC 2.7.4.8). Catalysed by guanylate kinase: gmk.
- dZDP => dZTP. dZDP + ATP <=> dZTP + ADP (R12853, EC 2.7.4.6). Catalysed by nucleoside-diphosphate kinase: ndk.
- dGTP => Deoxyguanosine. dGTP + H2O <=> Deoxyguanosine + Triphosphate (R01856, EC 3.1.5.1). Catalysed by dGTPase: BMA2745.
- GTP => Guanosine 3'-diphosphate 5'-triphosphate. ATP + GTP <=> AMP + Guanosine 3'-diphosphate 5'-triphosphate (R00429, EC 2.7.6.5). Catalysed by GTP pyrophosphokinase: BMA1098; GTP diphosphokinase / guanosine-3',5'-bis(diphosphate) 3'-diphosphatase: BMA2094.
- Guanosine 3'-diphosphate 5'-triphosphate <=> Guanosine 3',5'-bis(diphosphate). Guanosine 3'-diphosphate 5'-triphosphate + H2O <=> Guanosine 3',5'-bis(diphosphate) + Orthophosphate (R03409, EC 3.6.1.11, 3.6.1.40). Catalysed by exopolyphosphatase / guanosine-5'-triphosphate,3'-diphosphate pyrophosphatase: ppx (BMA0789).
- Guanosine 3',5'-bis(diphosphate) <=> GDP. Guanosine 3',5'-bis(diphosphate) + H2O <=> GDP + Diphosphate (R00336, EC 3.1.7.2). Catalysed by GTP diphosphokinase / guanosine-3',5'-bis(diphosphate) 3'-diphosphatase: BMA2094.
- GTP => dGTP. GTP + Formate <=> dGTP + CO2 + H2O (R11633, EC 1.1.98.6). Catalysed by ribonucleoside-triphosphate reductase (formate): nrdD.
- IDP <=> ITP. ATP + IDP <=> ADP + ITP (R00722, EC 2.7.4.6). Catalysed by nucleoside-diphosphate kinase: ndk.
- ITP => IMP. ITP + H2O <=> IMP + Diphosphate (R00720, EC 3.6.1.66). Catalysed by XTP/dITP diphosphohydrolase: BMA2099.
- ADP-ribose => D-Ribose 5-phosphate. ADP-ribose + H2O <=> AMP + D-Ribose 5-phosphate (R01054, EC 3.6.1.13, 3.6.1.-). Catalysed by ADP-ribose diphosphatase: BMA1814.
- alpha-D-Ribose 1-phosphate <=> D-Ribose 5-phosphate (R01057, EC 5.4.2.2). Catalysed by phosphomannomutase / phosphoglucomutase: BMA2191.
- XTP => Xanthosine 5'-phosphate. XTP + H2O <=> Xanthosine 5'-phosphate + Diphosphate (R02720, EC 3.6.1.66). Catalysed by XTP/dITP diphosphohydrolase: BMA2099.
- dIDP <=> dITP. ATP + dIDP <=> ADP + dITP (R03530, EC 2.7.4.6). Catalysed by nucleoside-diphosphate kinase: ndk.
- dITP => 2'-Deoxyinosine 5'-phosphate. dITP + H2O <=> 2'-Deoxyinosine 5'-phosphate + Diphosphate (R03531, EC 3.6.1.66). Catalysed by XTP/dITP diphosphohydrolase: BMA2099.
- 2',3'-Cyclic AMP => 3'-AMP. 2',3'-Cyclic AMP + H2O <=> 3'-AMP (R03537, EC 3.1.4.16). Catalysed by 2',3'-cyclic-nucleotide 2'-phosphodiesterase / 3'-nucleotidase: cpdB (BMA0067).
- 3'-AMP => Adenosine. 3'-AMP + H2O <=> Adenosine + Orthophosphate (R01562, EC 3.1.3.6). Catalysed by 2',3'-cyclic-nucleotide 2'-phosphodiesterase / 3'-nucleotidase: cpdB; 5'/3'-nucleotidase: surE.
- 2',3'-Cyclic GMP => Guanosine 3'-phosphate. 2',3'-Cyclic GMP + H2O <=> Guanosine 3'-phosphate (R05135, EC 3.1.4.16). Catalysed by 2',3'-cyclic-nucleotide 2'-phosphodiesterase / 3'-nucleotidase: cpdB.
- Guanosine 3'-phosphate => Guanosine. Guanosine 3'-phosphate + H2O <=> Guanosine + Orthophosphate (R02148, EC 3.1.3.6). Catalysed by 2',3'-cyclic-nucleotide 2'-phosphodiesterase / 3'-nucleotidase: cpdB; 5'/3'-nucleotidase: surE.
- Sulfate => Adenylyl sulfate. ATP + Sulfate <=> Diphosphate + Adenylyl sulfate (R00529, EC 2.7.7.4). Catalysed by sulfate adenylyltransferase subunit 1: cysN (BMA0667); sulfate adenylyltransferase subunit 2: cysD-1 (BMA0666), cysD-2 (BMA1623).
- Adenylyl sulfate => 3'-Phosphoadenylyl sulfate. ATP + Adenylyl sulfate <=> ADP + 3'-Phosphoadenylyl sulfate (R00509, EC 2.7.1.25). Catalysed by adenylylsulfate kinase: cysC-1 (BMA0637), BMA1639, cysC-2 (BMAA0153).

[Compounds on the reference map, across all species]
ATP; ADP; CO2; Ammonia; AMP; GDP; Glycine; DNA; GTP; RNA; Glyoxylate; 3'-Phosphoadenylyl sulfate; Adenosine 3',5'-bisphosphate; Sulfate; L-Glutamine; ITP; Urea; IDP; D-Ribose 5-phosphate; 5-Phospho-alpha-D-ribose 1-diphosphate; IMP; dATP; GMP; Adenine; Carbamoyl phosphate; dADP; Oxalate; Adenosine; Adenylyl sulfate; Guanine; Hypoxanthine; dGTP; HCO3-; Inosine; ADP-ribose; Deoxyguanosine; dAMP; dGDP; dGMP; Urate; Xanthine; Guanosine; Allantoate; Deoxyadenosine; 3',5'-Cyclic AMP; (S)-Ureidoglycolate; alpha-D-Ribose 1-phosphate; Xanthosine 5'-phosphate; XTP; Oxalureate; 3',5'-Cyclic GMP; Guanosine 3',5'-bis(diphosphate); P1,P4-Bis(5'-adenosyl)tetraphosphate; P1,P4-Bis(5'-guanosyl) tetraphosphate; dIDP; dITP; 3'-AMP; Oxamate; Xanthosine; (S)-Ureidoglycine; (R)(-)-Allantoin; (S)-Allantoin; 2',3'-Cyclic AMP; N-Formiminoglycine; 5-Phosphoribosylamine; Aminoimidazole ribotide; Adenosine tetraphosphate; Inosine 5'-tetraphosphate; N6-(1,2-Dicarboxyethyl)-AMP; 5'-Phosphoribosylglycinamide; 5-Amino-4-imidazolecarboxyamide; 5'-Phosphoribosyl-N-formylglycinamide; P1,P4-Bis(5'-xanthosyl) tetraphosphate; Guanosine 3'-diphosphate 5'-triphosphate; 2-(Formamido)-N1-(5'-phosphoribosyl)acetamidine; 1-(5'-Phosphoribosyl)-5-amino-4-imidazolecarboxamide; 1-(5'-Phosphoribosyl)-5-formamido-4-imidazolecarboxamide; 1-(5-Phospho-D-ribosyl)-5-amino-4-imidazolecarboxylate; 1-(5'-Phosphoribosyl)-5-amino-4-(N-succinocarboxamide)-imidazole; 5-Aminoimidazole; Deoxyinosine; Urate-3-ribonucleoside; 5-Ureido-4-imidazole carboxylate; 5-Amino-4-imidazole carboxylate; Acetyl adenylate; Guanosine 3'-phosphate; 2',3'-Cyclic GMP; Imidazolone; 2'-Deoxyinosine 5'-phosphate; P1,P3-Bis(5'-adenosyl) triphosphate; 5'-Benzoylphosphoadenosine; 5'-Butyrylphosphoinosine; 5-Hydroxyisourate; 5-Hydroxy-2-oxo-4-ureido-2,5-dihydro-1H-imidazole-5-carboxylate; 5-Carboxyamino-1-(5-phospho-D-ribosyl)imidazole; N6-Succino-2-amino-2'-deoxyadenylate; dZMP; dZDP; dZTP; 8-Hydroxyadenine; 2,8-Dihydroxyadenine

The pathway described above: Purine metabolism - Burkholderia mallei ATCC 23344
KEGG pathway bma00230
Class: Metabolism > Nucleotide metabolism

[Modules complete in this genome]
- De novo purine biosynthesis, PRPP + glutamine => IMP (M00048)
- Adenine ribonucleotide biosynthesis, IMP => ADP,ATP (M00049)
- Guanine ribonucleotide biosynthesis, IMP => GDP,GTP (M00050)
- Deoxyribonucleotide biosynthesis, ADP/GDP/CDP/UDP => dATP/dGTP/dCTP/dUTP (M00053)
- PRPP biosynthesis, ribose-5P => PRPP (M00005)
- Guanine ribonucleotide degradation, GMP => Urate (M00959)
- Adenine ribonucleotide degradation, AMP => Urate (M00958)

[Related pathways]
- Pentose phosphate pathway; Arginine biosynthesis; Alanine, aspartate and glutamate metabolism; Glycine, serine and threonine metabolism; Histidine metabolism; Glyoxylate and dicarboxylate metabolism; Thiamine metabolism; Riboflavin metabolism; Folate biosynthesis
